One subsystem of AGORA2 Staphylococcus aureus M1216, a genome-scale metabolic model of Staphylococcus aureus M1216, version 2.01: 7 reactions and 4 genes.

1. 5-aminosalicylic acid acetylation
   5-Aminosalicylic Acid (Mesalamine) [extracellular space] + Acetyl-CoA [cytosol] => N-Acetyl-5-Aminosalicylic Acid [extracellular space] + CoA [cytosol]
   Genes: 1158477.3.2053_49.peg

2. Glycerone Phosphate Phosphohydrolase (Fostamatinib)
   O2 [extracellular space] + R788 (Fostamatinib) [extracellular space] => CO2 [extracellular space] + H+ [cytosol] + phosphate [cytosol] + R406 [extracellular space]
   Genes: 1158477.3.1981.peg

3. Chloramphenicol Microbiota nitroreduction
   Chloramphenicol + H+ + NADPH <=> H2O + NADP+ + Nitrosochloramphenicol  (cytosol)
   Genes: 1158477.3.1874.peg

4. Clonazepam Microbiota nitroreduction
   Clonazepam + 3 H+ + 3 NADPH <=> 7-Aminoclonazepam + 2 H2O + 3 NADP+  (cytosol)
   Genes: 1158477.3.1874.peg

5. Cytidine Deaminase (Gemcitabine)
   Gemcitabine + H2O + H+ => 2,2-Difluorodeoxyuridine + Ammonium  (cytosol)
   Genes: 1158477.3.1011.peg

6. 5-aminosalicylic acid acetylation
   Acetyl-CoA [cytosol] + Isoniazid [extracellular space] <=> N-Acetylisoniazid [extracellular space] + CoA [cytosol]
   Genes: 1158477.3.2053_49.peg

7. Nitrazepam Microbiota nitroreduction
   3 H+ + 3 NADPH + Nitrazepam, Benzalin, Neozepam <=> 7-Amino Nitrozepam + 2 H2O + 3 NADP+  (cytosol)
   Genes: 1158477.3.1874.peg

Genes: 1158477.3.2053_49.peg, 1158477.3.1981.peg, 1158477.3.1874.peg, 1158477.3.1011.peg

Subsystem: Drug metabolism